Cardiolipin Biosynthesis CL(i-13:0/a-17:0/18:2(9Z,11Z)/i-12:0)[rac] (SMP0368099)

Organism: Homo sapiens
Category: Metabolite Pathway / Metabolic

Summary
Cardiolipin (CL) is an important component of the inner mitochondrial membrane where it constitutes about 20% of the total lipid composition. It is essential for the optimal function of numerous enzymes that are involved in mitochondrial energy metabolism (Wikipedia). Cardiolipin biosynthesis occurs mainly in the mitochondria, but there also exists an alternative synthesis route for CDP-diacylglycerol that takes place in the endoplasmic reticulum. This second route may supplement this pathway. All membrane-localized enzymes are coloured dark green in the image. First, dihydroxyacetone phosphate (or glycerone phosphate) from glycolysis is used by the cytosolic enzyme glycerol-3-phosphate dehydrogenase [NAD(+)] to synthesize sn-glycerol 3-phosphate. Second, the mitochondrial outer membrane enzyme glycerol-3-phosphate acyltransferase esterifies an acyl-group to the sn-1 position of sn-glycerol 3-phosphate to form 1-acyl-sn-glycerol 3-phosphate (lysophosphatidic acid or LPA). Third, the enzyme 1-acyl-sn-glycerol-3-phosphate acyltransferase converts LPA into phosphatidic acid (PA or 1,2-diacyl-sn-glycerol 3-phosphate) by esterifying an acyl-group to the sn-2 position of the glycerol backbone. PA is then transferred to the inner mitochondrial membrane to continue cardiolipin synthesis. Fourth, magnesium-dependent phosphatidate cytidylyltransferase catalyzes the conversion of PA into CDP-diacylglycerol. Fifth, CDP-diacylglycerol--glycerol-3-phosphate 3-phosphatidyltransferase synthesizes phosphatidylglycerophosphate (PGP). Sixth, phosphatidylglycerophosphatase and protein-tyrosine phosphatase dephosphorylates PGP to form phosphatidylglycerol (PG). Last, cardiolipin synthase catalyzes the synthesis of cardiolipin by transferring a phosphatidyl group from a second CDP-diacylglycerol to PG. It requires a divalent metal cation cofactor.

Proteins
Glycerol-3-phosphate dehydrogenase [NAD(+)], cytoplasmic (GPD1, P21695); 1-Acyl-sn-glycerol-3-phosphate acyltransferase epsilon (AGPAT5, Q9NUQ2); Phosphatidate cytidylyltransferase 2 (CDS2, O95674); CDP-diacylglycerol--glycerol-3-phosphate 3-phosphatidyltransferase, mitochondrial (PGS1, Q32NB8); Phosphatidylglycerophosphatase and protein-tyrosine phosphatase 1 (PTPMT1, Q8WUK0); Cardiolipin synthase (CRLS1, Q9UJA2); Glycerol-3-phosphate acyltransferase

Genes in the diagram
GPAM

Metabolites
Anteisoheptadecanoyl-CoA; CDP-DG(18:2(9Z,11Z)/i-12:0); CDP-DG(i-13:0/a-17:0); Coenzyme A; Cytidine monophosphate; Cytidine triphosphate; Dihydroxyacetone phosphate; Glycerol 3-phosphate; Hydrogen Ion; Isotridecanoyl-CoA; LysoPA(i-13:0/0:0); NAD; NADH; PA(i-13:0/a-17:0); PG(16:0/16:0); PGP(i-13:0/a-17:0); Phosphate; Pyrophosphate; Water

Reactions among these elements
1. Dihydroxyacetone phosphate + NADH => Glycerol 3-phosphate + NAD; catalyst: Glycerol-3-phosphate dehydrogenase [NAD(+)], cytoplasmic (GPD1)
2. Isotridecanoyl-CoA + Glycerol 3-phosphate => Coenzyme A + LysoPA(i-13:0/0:0); catalyst: Glycerol-3-phosphate acyltransferase (GPAM)
3. LysoPA(i-13:0/0:0) + Anteisoheptadecanoyl-CoA => PA(i-13:0/a-17:0) + Coenzyme A; catalyst: 1-Acyl-sn-glycerol-3-phosphate acyltransferase epsilon (AGPAT5)
4. Cytidine triphosphate + PA(i-13:0/a-17:0) => Pyrophosphate + CDP-DG(i-13:0/a-17:0); catalyst: Phosphatidate cytidylyltransferase 2 (CDS2)
5. CDP-DG(i-13:0/a-17:0) + Glycerol 3-phosphate => PGP(i-13:0/a-17:0) + Cytidine monophosphate; catalyst: CDP-diacylglycerol--glycerol-3-phosphate 3-phosphatidyltransferase, mitochondrial (PGS1)

References
PMID 16678169, PMID 21173190, PMID 22409430, PMID 16460752, PMID 24549054, PMID 7772607, PMID 14702039, PMID 17974005